# Cardiolipin Biosynthesis CL(14:0/16:0/a-21:0/i-21:0) (SMP0274405)

Organism: Mus musculus
Category: Metabolite Pathway / Metabolic

## Summary
Cardiolipin (CL) is an important component of the inner mitochondrial membrane where it constitutes about 20% of the total lipid composition. It is essential for the optimal function of numerous enzymes that are involved in mitochondrial energy metabolism (Wikipedia). Cardiolipin biosynthesis occurs mainly in the mitochondria, but there also exists an alternative synthesis route for CDP-diacylglycerol that takes place in the endoplasmic reticulum. This second route may supplement this pathway. All membrane-localized enzymes are coloured dark green in the image. First, dihydroxyacetone phosphate (or glycerone phosphate) from glycolysis is used by the cytosolic enzyme glycerol-3-phosphate dehydrogenase [NAD(+)] to synthesize sn-glycerol 3-phosphate. Second, the mitochondrial outer membrane enzyme glycerol-3-phosphate acyltransferase esterifies an acyl-group to the sn-1 position of sn-glycerol 3-phosphate to form 1-acyl-sn-glycerol 3-phosphate (lysophosphatidic acid or LPA). Third, the enzyme 1-acyl-sn-glycerol-3-phosphate acyltransferase converts LPA into phosphatidic acid (PA or 1,2-diacyl-sn-glycerol 3-phosphate) by esterifying an acyl-group to the sn-2 position of the glycerol backbone. PA is then transferred to the inner mitochondrial membrane to continue cardiolipin synthesis. Fourth, magnesium-dependent phosphatidate cytidylyltransferase catalyzes the conversion of PA into CDP-diacylglycerol. Fifth, CDP-diacylglycerol--glycerol-3-phosphate 3-phosphatidyltransferase synthesizes phosphatidylglycerophosphate (PGP). Sixth, phosphatidylglycerophosphatase and protein-tyrosine phosphatase dephosphorylates PGP to form phosphatidylglycerol (PG). Last, cardiolipin synthase catalyzes the synthesis of cardiolipin by transferring a phosphatidyl group from a second CDP-diacylglycerol to PG. It requires a divalent metal cation cofactor.

## References
PMID 3027100, PMID 3755721, PMID 3015943, PMID 1721057, PMID 16682971, PMID 16141072